Murein Recycling in bacterium SIT6
Subsystem of EMBL GEMs bacterium SIT6, a genome-scale metabolic model of bacterium SIT6. It holds 4 reactions and 4 genes.
The model file names no subsystems; reactions are grouped by the subsystem or pathway that their identifiers have in BiGG, VMH, KEGG or MetaCyc, so a group may be only a fragment of its pathway.

- L-alanine-L-glutamate + H2O → L-Alanine + L-Glutamate in the cytosol. L-alanyl-gamma-L-glutamate peptidase (EC 3.4.13.18), encoded by WP_062356053.1.
- H2O + Two disacharide linked murein units, tripeptide crosslinked tripeptide (A2pm->A2pm) (middle of chain) → Two linked disacharide tripeptide murein units (uncrosslinked, middle of chain) in the periplasm. Murein L,D-endopeptidase (murein3px3p) (periplasm), encoded by WP_062351049.1 or WP_062355083.1.
- Two linked disacharide tripeptide murein units (uncrosslinked, middle of chain) → 2 N-Acetyl-D-glucosamine(anhydrous)N-Acetylmuramyl-tripeptide in the periplasm. Murein lytic transglycosylase (murein3p3p) (periplasm), encoded by WP_062352021.1.
- N-Acetyl-D-glucosamine(anhydrous)N-Acetylmuramyl-tripeptide + H2O → L-alanine-D-glutamate-meso-2,6-diaminoheptanedioate + N-Acetyl-D-glucosamine(anhydrous)N-Acetylmuramic acid in the periplasm. N-Acetyl-D-glucosamine(anhydrous)N-Acetylmuramyl-tripeptide amidase (periplasm), no gene assigned.

Genes: WP_062356053.1, WP_062351049.1, WP_062355083.1, WP_062352021.1